# Biosynthesis of nucleotide sugars - Tenacibaculum platacis
KEGG pathway tplt01250
Organism: Tenacibaculum platacis (Prokaryotes > Bacteria > Bacteroidota > Tenacibaculum)
The steps and any description are KEGG's general ones. This genome's genes are matched to them by orthology.
Only part of this genome's gene assignments is listed here.
Class: Pathway map

CMP-KDO biosynthesis, ribulose-5P => CMP-KDO (module M00063, complete in this genome):
1) D-Ribulose 5-phosphate => D-Arabinose 5-phosphate. Reaction R01530.
2) D-Arabinose 5-phosphate => 3-Deoxy-D-manno-octulosonate 8-phosphate. 3-Deoxy-D-manno-octulosonate 8-phosphate + Orthophosphate <=> Phosphoenolpyruvate + D-Arabinose 5-phosphate + H2O (R03254, EC 2.5.1.55). Catalysed by 2-dehydro-3-deoxyphosphooctonate aldolase (KDO 8-P synthase): kdsA (T19A05C_3206).
3) 3-Deoxy-D-manno-octulosonate 8-phosphate => 3-Deoxy-D-manno-octulosonate. Reaction R03350.
4) 3-Deoxy-D-manno-octulosonate => CMP-3-deoxy-D-manno-octulosonate. CTP + 3-Deoxy-D-manno-octulosonate <=> Diphosphate + CMP-3-deoxy-D-manno-octulosonate (R03351, EC 2.7.7.38). Catalysed by 3-deoxy-manno-octulosonate cytidylyltransferase (CMP-KDO synthetase): kdsB (T19A05C_0023).

dTDP-L-Rha biosynthesis, Glc-1P => dTDP-L-Rha (module M00793, complete in this genome):
1) D-Glucose 1-phosphate => dTDP-glucose. Reaction R02328.
2) dTDP-glucose => dTDP-4-oxo-6-deoxy-D-glucose. dTDP-glucose <=> dTDP-4-oxo-6-deoxy-D-glucose + H2O (R06513, EC 4.2.1.46). Catalysed by dTDP-glucose 4,6-dehydratase: rfbB (T19A05C_1399).
3) dTDP-4-oxo-6-deoxy-D-glucose => dTDP-4-dehydro-beta-L-rhamnose. Reaction R06514.
4) dTDP-4-dehydro-beta-L-rhamnose => dTDP-L-rhamnose. dTDP-L-rhamnose + NADP+ <=> dTDP-4-dehydro-beta-L-rhamnose + NADPH + H+ (R02777, EC 1.1.1.133). Catalysed by dTDP-4-dehydrorhamnose reductase: spsK (T19A05C_1400).

GDP-L-Fuc biosynthesis, GDP-Man => GDP-L-Fuc (module M01016, complete in this genome):
1) GDP-mannose => GDP-4-dehydro-6-deoxy-D-mannose. GDP-mannose <=> GDP-4-dehydro-6-deoxy-D-mannose + H2O (R00888, EC 4.2.1.47). Catalysed by GDPmannose 4,6-dehydratase: gmd (T19A05C_2428).
2) GDP-4-dehydro-6-deoxy-D-mannose => GDP-L-fucose. GDP-L-fucose + NADP+ <=> GDP-4-dehydro-6-deoxy-D-mannose + NADPH + H+ (R05692, EC 1.1.1.271). Catalysed by GDP-L-fucose synthase: fcl (T19A05C_2429).

UDP-GalNAcA biosynthesis, UDP-GlcNAc => UDP-GalNAcA (module M01036, partly present):
1) UDP-N-acetyl-alpha-D-glucosamine => UDP-N-acetyl-2-amino-2-deoxy-D-glucuronate. Reaction R00421.
2) UDP-N-acetyl-2-amino-2-deoxy-D-glucuronate <=> UDP-N-acetyl-D-galactosaminuronic acid (R08706, EC 5.1.3.45). Catalysed by UDP-N-acetylglucosamine/UDP-N-acetyl-alpha-D-glucosaminouronate 4-epimerase: vipB (T19A05C_1426).
3) From the substrate of step 1: UDP-N-acetyl-alpha-D-glucosamine <=> UDP-N-acetyl-D-galactosamine (R00418, EC 5.1.3.7). Catalysed by UDP-N-acetylglucosamine/UDP-N-acetyl-alpha-D-glucosaminouronate 4-epimerase: vipB.
4) UDP-N-acetyl-D-galactosamine => UDP-N-acetyl-D-galactosaminuronic acid. Reaction R06894.

Further reactions:
- UDP-N-acetyl-alpha-D-glucosamine => UDP-2-acetamido-2,6-dideoxy-beta-L-arabino-hexos-4-ulose. UDP-N-acetyl-alpha-D-glucosamine <=> UDP-2-acetamido-2,6-dideoxy-beta-L-arabino-hexos-4-ulose + H2O (R09697, EC 4.2.1.115). Catalysed by UDP-N-acetylglucosamine 4,6-dehydratase: capD (T19A05C_1422).
- D-Fructose 6-phosphate => D-Glucosamine 6-phosphate. L-Glutamine + D-Fructose 6-phosphate <=> L-Glutamate + D-Glucosamine 6-phosphate (R00768, EC 2.6.1.16). Catalysed by glutamine---fructose-6-phosphate transaminase (isomerizing): glmS (T19A05C_2149).
- UDP-N-acetyl-alpha-D-glucosamine => UDP-N-acetyl-3-(1-carboxyvinyl)-D-glucosamine. Phosphoenolpyruvate + UDP-N-acetyl-alpha-D-glucosamine <=> UDP-N-acetyl-3-(1-carboxyvinyl)-D-glucosamine + Orthophosphate (R00660, EC 2.5.1.7). Catalysed by UDP-N-acetylglucosamine 1-carboxyvinyltransferase: murA (T19A05C_0894).
- UDP-N-acetyl-2-amino-2-deoxy-D-glucuronate => UDP-2-acetamido-2-deoxy-alpha-D-ribo-hex-3-uluronate. UDP-N-acetyl-2-amino-2-deoxy-D-glucuronate + NAD+ <=> UDP-2-acetamido-2-deoxy-alpha-D-ribo-hex-3-uluronate + NADH + H+ (R10140, EC 1.1.1.335). Catalysed by UDP-N-acetyl-2-amino-2-deoxyglucuronate dehydrogenase: wbpB (T19A05C_1430).
- alpha-D-Glucose 6-phosphate => D-Glucose 1-phosphate. D-Glucose 1-phosphate <=> alpha-D-Glucose 6-phosphate (R00959, EC 5.4.2.2). Catalysed by phosphoglucomutase: pgcA (T19A05C_0419).
- 3-Deoxy-D-glycero-D-galacto-non-2-ulopyranosonate => CMP-3-deoxy-D-glycero-D-galacto-non-2-ulopyranosonate. CTP + 3-Deoxy-D-glycero-D-galacto-non-2-ulopyranosonate <=> Diphosphate + CMP-3-deoxy-D-glycero-D-galacto-non-2-ulopyranosonate (R11441, EC 2.7.7.92). Catalysed by 3-deoxy-D-glycero-D-galacto-nononate cytidylyltransferase: T19A05C_2430.
- UDP-glucose => UDP-glucuronate. UDP-glucose + H2O + 2 NAD+ <=> UDP-glucuronate + 2 NADH + 2 H+ (R00286, EC 1.1.1.22). Catalysed by UDPglucose 6-dehydrogenase: udg (T19A05C_1427).
- UDP-N-acetyl-alpha-D-glucosamine <=> UDP-N-acetyl-D-mannosamine (R00420, EC 5.1.3.14). Catalysed by UDP-N-acetylglucosamine 2-epimerase (non-hydrolysing): wecB (T19A05C_1424).
- UDP-glucose <=> UDP-alpha-D-galactose (R00291, EC 5.1.3.2). Catalysed by UDP-glucose 4-epimerase: galE (T19A05C_1641).
- D-Glucose 1-phosphate => ADP-glucose. ATP + D-Glucose 1-phosphate <=> Diphosphate + ADP-glucose (R00948, EC 2.7.7.27). Catalysed by glucose-1-phosphate adenylyltransferase: glgC (T19A05C_1491).
- alpha-D-Glucose 6-phosphate <=> D-Fructose 6-phosphate (R13199, EC 5.3.1.9). Catalysed by glucose-6-phosphate isomerase: pgi (T19A05C_2567).

Modules complete in this genome:
- CMP-KDO biosynthesis, ribulose-5P => CMP-KDO (M00063)
- dTDP-L-Rha biosynthesis, Glc-1P => dTDP-L-Rha (M00793)
- CMP-KDN biosynthesis, Man-6P => CMP-KDN (M00954)
- GDP-L-Fuc biosynthesis, GDP-Man => GDP-L-Fuc (M01016)
- UDP-ManNAcA biosynthesis, UDP-GlcNAc => UDP-ManNAcA (M01014)
